Pentose phosphate pathway in Escherichia coli C 34666
Subsystem of AGORA2 Escherichia coli C 34666, a genome-scale metabolic model of Escherichia coli C 34666, version 2.01. It holds 30 reactions and 43 genes.

- 5-Dehydro-D-gluconate + H+ + NADPH <-> D-gluconate + NADP+ in the cytosol. 5-dehydro-D-gluconate reductase (EC 1.1.1.69), no gene assigned.
- ATP + D-gluconate -> 6-Phospho-D-gluconate + ADP + H+ in the cytosol. gluconokinase (EC 2.7.1.12), encoded by (WP_000108330.1 or ECC34666_RS05245) or (WP_000108330.1 or ECC34666_RS05245).
- 6-Phospho-D-gluconate -> 2-Dehydro-3-deoxy-D-gluconate 6-phosphate + H2O in the cytosol. 6-phosphogluconate dehydratase (EC 4.2.1.12), encoded by 1116002.3.2729_2.peg.
- 2-Dehydro-3-deoxy-D-gluconate 6-phosphate -> Glyceraldehyde 3-phosphate + Pyruvate in the cytosol. 2-dehydro-3-deoxy-phosphogluconate aldolase (EC 4.1.2.14), no gene assigned.
- 2-deoxy-D-ribose 5-phosphate(2-) <-> Acetaldehyde + Glyceraldehyde 3-phosphate in the cytosol. 2-Deoxy-D-ribose-5-phosphate acetaldehyde-lyase (EC 4.1.2.4), encoded by ECC34666_RS22900.
- Glyceraldehyde 3-phosphate + Sedoheptulose 7-phosphate <-> D-Erythrose 4-phosphate + D-Fructose 6-phosphate in the cytosol. Transaldolase (EC 2.2.1.2), encoded by 1116002.3.3366_41.peg or 1116002.3.604_41.peg.
- Sedoheptulose 1,7-bisphosphate <-> Dihydroxyacetone phosphate + D-Erythrose 4-phosphate in the cytosol. Sedoheptulose 1,7-bisphosphate D-glyceraldehyde-3-phosphate-lyase (EC 4.1.2.13), encoded by ECC34666_RS07815 or ECC34666_RS11890 or WP_000440775.1.
- D-Erythrose 4-phosphate + D-xylulose 5-phosphate(2-) <-> D-Fructose 6-phosphate + Glyceraldehyde 3-phosphate in the cytosol. Transketolase (EC 2.2.1.1), encoded by 1116002.3.3367_42.peg or 1116002.3.3884_42.peg.
- H+ + Thiamine diphosphate + D-xylulose 5-phosphate(2-) <-> alpha,beta-Dihydroxyethyl-ThDP + Glyceraldehyde 3-phosphate in the cytosol. D-xylulose-5-phosphate:thiamin diphosphate glycolaldehydetransferase, encoded by WP_000006815.1.
- alpha-D-Ribose 5-phosphate + D-xylulose 5-phosphate(2-) <-> Glyceraldehyde 3-phosphate + Sedoheptulose 7-phosphate in the cytosol. Transketolase (EC 2.2.1.1), encoded by 1116002.3.3367_42.peg or 1116002.3.3884_42.peg.
- ATP + Sedoheptulose 7-phosphate -> ADP + H+ + Sedoheptulose 1,7-bisphosphate in the cytosol. ATPSedoheptulose 7-phosphate 1-phosphotransferase (EC 2.7.1.11), encoded by ECC34666_RS02745.
- 6-Phospho-D-gluconate + NADP+ -> CO2 + NADPH + D-ribulose 5-phosphate(2-) in the cytosol. Phosphogluconate Dehydrogenase (EC 1.1.1.351, 1.1.1.44), encoded by 1116002.3.5405_18.peg.
- D-ribulose 5-phosphate(2-) <-> D-xylulose 5-phosphate(2-) in the cytosol. Ribulose 5-Phosphate 3-Epimerase (EC 5.1.3.1), encoded by (WP_000816280.1 or ECC34666_RS05505) or (WP_001471760.1 or ECC34666_RS12175 or ECC34666_RS00680 or WP_001471776.1).
- alpha-D-Ribose 5-phosphate <-> D-ribulose 5-phosphate(2-) in the cytosol. Ribose-5-Phosphate Isomerase (EC 5.3.1.6), no gene assigned.
- ATP + 2-deoxy-D-ribose -> 2-deoxy-D-ribose 5-phosphate(2-) + ADP + H+ in the cytosol. Deoxyribokinase (EC 2.7.1.15), encoded by WP_000621656.1 or ECC34666_RS03510 or WP_001300603.1.
- 2-Deoxy-D-ribose 1-phosphate <-> 2-deoxy-D-ribose 5-phosphate(2-) in the cytosol. 2-Deoxy-D-Ribose 1-Phosphate 1, 5-Phosphomutase Ec:5.4.2.7, encoded by (WP_000090595.1 or WP_000816471.1 or ECC34666_RS22890) or ECC34666_RS01555.
- D-Glucose 6-phosphate + NADP+ -> 6-phospho-D-glucono-1,5-lactone + H+ + NADPH in the cytosol. glucose 6-phosphate dehydrogenase, encoded by ECC34666_RS13080 or WP_000301727.1.
- 6-phospho-D-glucono-1,5-lactone + H2O -> 6-Phospho-D-gluconate + H+ in the cytosol. 6-Phosphogluconolactonase (EC 3.1.1.31), encoded by 1116002.3.1319_32.peg.
- D-glucose [periplasm] + H2O [periplasm] + Ubiquinone-8 [cytosol] -> D-gluconate [periplasm] + H+ [periplasm] + Ubiquinol-8 [cytosol]. Glucose dehydrogenase (ubiquinone-8 as acceptor), periplasmatic, no gene assigned.
- D-glucose + Ubiquinone-8 -> Gluconolactone + Ubiquinol-8 in the cytosol. D-glucose:ubiquinone oxidoreductase, encoded by WP_003952316.1.
- beta D-glucose + Menaquinone 8 <-> Gluconolactone + Menaquinol 8 in the cytosol. beta-D-Glucose:quinone 1-oxoreductase (menaquinone), encoded by 1116002.3.722_17.peg.
- beta D-glucose + Ubiquinone-8 -> Gluconolactone + Ubiquinol-8 in the cytosol. beta-D-Glucose:quinone 1-oxoreductase (ubiquinone), irreversible, encoded by 1116002.3.722_17.peg.
- Sedoheptulose + ATP <-> Sedoheptulose 1-phosphate + ADP + H+ in the cytosol. ATP:Sedoheptulose 1-Phosphotransferase (EC 2.7.1.3), encoded by ECC34666_RS02450.
- 5-Dehydro-D-gluconate + H+ + NADH <-> L-Idonate + NAD+ in the cytosol. L-idonate 5-dehydrogenase (EC 1.1.1.264), no gene assigned.
- alpha-D-Ribose 1-phosphate <-> alpha-D-Ribose 5-phosphate in the cytosol. Phosphopentomutase (EC 5.4.2.-, 5.4.2.2, 5.4.2.7), encoded by (ECC34666_RS22890 or WP_000090595.1 or WP_000816471.1) or (WP_000775800.1 or ECC34666_RS15710) or ECC34666_RS01555.
- ATP + alpha-D-Ribose 5-phosphate <-> AMP + H+ + 5-Phospho-alpha-D-ribose 1-diphosphate in the cytosol. Phosphoribosylpyrophosphate Synthetase (EC 2.7.6.1), encoded by (WP_001298109.1 or ECC34666_RS16255) or WP_001739593.1.
- ATP + D-ribose -> ADP + H+ + alpha-D-Ribose 5-phosphate in the cytosol. Ribokinase (EC 2.7.1.15), encoded by WP_001300603.1 or ECC34666_RS03510 or WP_000621656.1.
- ATP + D-ribulose -> ADP + H+ + D-ribulose 5-phosphate(2-) in the cytosol. D-Ribulokinase (EC 2.7.1.47), encoded by (WP_001371424.1 or ECC34666_RS22525) or (WP_001195605.1 or ECC34666_RS11855).
- ATP + L-Ribulose -> ADP + H+ + L-Ribulose 5-phosphate in the cytosol. L-ribulokinase (L-ribulose) (EC 2.7.1.16), encoded by WP_001371424.1 or ECC34666_RS22525.
- ATP + D-xylulose -> ADP + H+ + D-xylulose 5-phosphate(2-) in the cytosol. Xylulokinase (EC 2.7.1.17), encoded by ECC34666_RS04495.

Genes: WP_000621656.1, ECC34666_RS03510, WP_001300603.1, ECC34666_RS22900, 1116002.3.2729_2.peg, ECC34666_RS07815, ECC34666_RS11890, WP_000440775.1, ECC34666_RS13080, WP_000301727.1, WP_003952316.1, 1116002.3.5405_18.peg, WP_000108330.1, ECC34666_RS05245, 1116002.3.722_17.peg, ECC34666_RS02450, ECC34666_RS02745, 1116002.3.1319_32.peg, ECC34666_RS22890, WP_000090595.1, WP_000816471.1, WP_000775800.1, ECC34666_RS15710, ECC34666_RS01555, WP_001298109.1, ECC34666_RS16255, WP_001739593.1, WP_001371424.1, ECC34666_RS22525, WP_001195605.1, ECC34666_RS11855, WP_000816280.1, ECC34666_RS05505, WP_001471760.1, ECC34666_RS12175, ECC34666_RS00680, WP_001471776.1, 1116002.3.3366_41.peg, 1116002.3.604_41.peg, WP_000006815.1, 1116002.3.3367_42.peg, 1116002.3.3884_42.peg, ECC34666_RS04495